A KEGG organism pathway
Organism: Corynebacterium pseudotuberculosis 1002 (Prokaryotes > Bacteria > Actinomycetota > Corynebacterium)
Projected from a reference pathway through KEGG orthologs, so not all of it need apply to this organism.

## Reactions
  UDP-glucose <=> UDP-glucuronate. UDP-glucose + H2O + 2 NAD+ <=> UDP-glucuronate + 2 NADH + 2 H+ (R00286, EC 1.1.1.22). Catalysed by UDPglucose 6-dehydrogenase: CP1002_03395.
  D-Glucose 1-phosphate => UDP-glucose. UTP + D-Glucose 1-phosphate <=> Diphosphate + UDP-glucose (R00289, EC 2.7.7.9). Catalysed by UTP--glucose-1-phosphate uridylyltransferase: CP1002_09775.
  D-Ribulose 5-phosphate <=> D-Xylulose 5-phosphate (R01529, EC 5.1.3.1). Catalysed by ribulose-phosphate 3-epimerase: rpe (CP1002_07510).

This pathway is Pentose and glucuronate interconversions - Corynebacterium pseudotuberculosis 1002.
KEGG pathway cpk00040
Class: Metabolism > Carbohydrate metabolism
